Haemophilus_parainfluenzae (ChildrenGutMicrobialGEMs): D-Glutamine and D-glutamate metabolism
Organism: Parahaemophilus parainfluenzae
3 reactions.

- L-Glutamate <-> D-Glutamate in the cytosol. L-Glutamate racemase (EC 5.1.1.3), no gene assigned. KEGG R00260.
- ATP + D-Glutamate + UDP-N-acetylmuramoyl-L-alanine -> H+ + ADP + Phosphate + UDP-N-acetylmuramoyl-L-alanyl-D-glutamate in the cytosol. UDP-N-acetylmuramoyl-L-alanine:D-glutamate ligase(ADP-forming) (EC 6.3.2.9), no gene assigned. KEGG R02783.
- ATP + L-Alanine + UDP-MurNAc -> H+ + ADP + Phosphate + UDP-N-acetylmuramoyl-L-alanine in the cytosol. UDP-N-acetylmuramate:L-alanine ligase (ADP-forming) (EC 6.3.2.8), no gene assigned. KEGG R03193.